Arginine biosynthesis in Yarrowia lipolytica
Subsystem of v4.1.2 (JBiaggi/GECKO), a genome-scale metabolic model of Yarrowia lipolytica. It holds 40 reactions and 15 genes.

reaction | equation | compartment | EC | gene rule | PMID
acetylglutamate kinase | 3.38427 prot_Q6CE87 [cytoplasm] + ATP [mitochondrion] + N-acetyl-L-glutamate [mitochondrion] -> ADP [mitochondrion] + N-acetyl-L-gamma-glutamyl phosphate [mitochondrion] | several | 1.2.1.38, 2.7.2.8 | YALI0B17666g | -
N-acetyl-g-glutamyl-phosphate reductase | 7.26785 prot_Q6CE87 [cytoplasm] + H+ [mitochondrion] + N-acetyl-L-gamma-glutamyl phosphate [mitochondrion] + NADPH [mitochondrion] -> 2-acetamido-5-oxopentanoate [mitochondrion] + NADP(+) [mitochondrion] + phosphate [mitochondrion] | several | 1.2.1.38, 2.7.2.8 | YALI0B17666g | -
acteylornithine transaminase | 0.157052 prot_Q6C846 [cytoplasm] + 2-acetamido-5-oxopentanoate [mitochondrion] + L-glutamate [mitochondrion] -> 2-oxoglutarate [mitochondrion] + N(2)-acetyl-L-ornithine [mitochondrion] | several | 2.6.1.11 | YALI0D22847g | -
L-alanine transaminase | 0.103786 prot_Q6CA32 [cytoplasm] + 2-oxoglutarate [mitochondrion] + L-alanine [mitochondrion] -> L-glutamate [mitochondrion] + pyruvate [mitochondrion] | several | 2.6.1.2 | YALI0D06325g | -
aspartate transaminase | 0.0197297 prot_Q6CFZ7 [cytoplasm] + L-glutamate [mitochondrion] + oxaloacetate [mitochondrion] -> 2-oxoglutarate [mitochondrion] + L-aspartate [mitochondrion] | several | 2.6.1.1 | YALI0B02178g | 1482685
L-erythro-4-hydroxyglutamate:2-oxoglutarate aminotransferase | 0.0410524 prot_Q6CFZ7 [cytoplasm] + 2-oxoglutarate [mitochondrion] + erythro-4-hydroxy-L-glutamic acid [mitochondrion] -> 4-hydroxy-2-oxoglutarate [mitochondrion] + L-glutamate [mitochondrion] | several | 2.6.1.1 | YALI0B02178g | -
aspartate transaminase | 0.0195763 prot_Q6BZZ9 [cytoplasm] + L-glutamate [mitochondrion] + oxaloacetate [mitochondrion] -> 2-oxoglutarate [mitochondrion] + L-aspartate [mitochondrion] | several | 2.6.1.1 | YALI0F29337g | 1482685
L-erythro-4-hydroxyglutamate:2-oxoglutarate aminotransferase | 0.0407333 prot_Q6BZZ9 [cytoplasm] + 2-oxoglutarate [mitochondrion] + erythro-4-hydroxy-L-glutamic acid [mitochondrion] -> 4-hydroxy-2-oxoglutarate [mitochondrion] + L-glutamate [mitochondrion] | several | 2.6.1.1 | YALI0F29337g | -
L-alanine transaminase (reversible) | 0.0928122 prot_Q6CA32 [cytoplasm] + L-glutamate [mitochondrion] + pyruvate [mitochondrion] -> 2-oxoglutarate [mitochondrion] + L-alanine [mitochondrion] | several | 2.6.1.2 | YALI0D06325g | -
N-acteylglutamate synthase | 3.38896 prot_Q6C627 [cytoplasm] + acetyl-CoA [mitochondrion] + L-glutamate [mitochondrion] -> CoA [mitochondrion] + H+ [mitochondrion] + N-acetyl-L-glutamate [mitochondrion] | several | 2.3.1.1, 2.3.1.35 | YALI0E13057g | -
ornithine transacetylase | 2.09867 prot_Q6C627 [cytoplasm] + L-glutamate [mitochondrion] + N(2)-acetyl-L-ornithine [mitochondrion] -> N-acetyl-L-glutamate [mitochondrion] + ornithine [mitochondrion] | several | 2.3.1.1, 2.3.1.35 | YALI0E13057g | -
allophanate hydrolase | 0.595087 prot_Q6CEM0 + 3 H+ + H2O + urea-1-carboxylic acid -> 2 ammonium + 2 CO2 | cytoplasm | 3.5.1.54, 6.3.4.6 | YALI0B14619g | -
allophanate hydrolase | 1.59473 prot_Q6C6Q4 + 3 H+ + H2O + urea-1-carboxylic acid -> 2 ammonium + 2 CO2 | cytoplasm | 3.5.1.54, 6.3.4.6 | YALI0E07271g | -
allophanate hydrolase | 5.94452 prot_Q6C3G2 + 3 H+ + H2O + urea-1-carboxylic acid -> 2 ammonium + 2 CO2 | cytoplasm | 3.5.1.54, 6.3.4.6 | YALI0E35156g | -
arginase | 0.895448 prot_Q6C6P6 + H2O + L-arginine -> ornithine + urea | cytoplasm | 3.5.3.1 | YALI0E07535g | -
ornithine carbamoyltransferase | 0.00295515 prot_Q6C924 + carbamoyl phosphate + ornithine -> H+ + L-citrulline + phosphate | cytoplasm | 2.1.3.3 | YALI0D14894g | -
argininosuccinate synthase | 0.844042 prot_standard + ATP + L-aspartate + L-citrulline -> (N(omega)-L-arginino)succinic acid + AMP + diphosphate + H+ | cytoplasm | 6.3.4.5 | - | 35347
argininosuccinate lyase | 3.51281 prot_Q6C7P9 + (N(omega)-L-arginino)succinic acid -> fumarate + L-arginine | cytoplasm | 4.3.2.1 | YALI0D26367g | -
argininosuccinate lyase (reversible) | 3.07014 prot_Q6C7P9 + fumarate + L-arginine -> (N(omega)-L-arginino)succinic acid | cytoplasm | 4.3.2.1 | YALI0D26367g | -
argininosuccinate synthase (reversible) | (N(omega)-L-arginino)succinic acid + AMP + diphosphate + H+ -> ATP + L-aspartate + L-citrulline | cytoplasm | 6.3.4.5 | - | 35347
aspartate transaminase | 0.0249413 prot_Q6CFZ7 + 2-oxoglutarate + L-aspartate -> L-glutamate + oxaloacetate | cytoplasm | 2.6.1.1 | YALI0B02178g | 1859361
aspartate transaminase (reversible) | 0.0197297 prot_Q6CFZ7 + L-glutamate + oxaloacetate -> 2-oxoglutarate + L-aspartate | cytoplasm | 2.6.1.1 | YALI0B02178g | 1859361
aspartate transaminase | 0.0247474 prot_Q6BZZ9 + 2-oxoglutarate + L-aspartate -> L-glutamate + oxaloacetate | cytoplasm | 2.6.1.1 | YALI0F29337g | 1859361
aspartate transaminase (reversible) | 0.0195763 prot_Q6BZZ9 + L-glutamate + oxaloacetate -> 2-oxoglutarate + L-aspartate | cytoplasm | 2.6.1.1 | YALI0F29337g | 1859361
glutamate dehydrogenase (NADP) | 0.000483867 prot_Q6C1A9 + 2-oxoglutarate + ammonium + H+ + NADPH -> H2O + L-glutamate + NADP(+) | cytoplasm | 1.4.1.4 | YALI0F17820g | -
glutamate dehydrogenase (NAD) | 0.238777 prot_Q6C6H1 + H2O + L-glutamate + NAD -> 2-oxoglutarate + ammonium + H+ + NADH | cytoplasm | 1.4.1.2 | YALI0E09603g | 14554197
L-erythro-4-hydroxyglutamate:2-oxoglutarate aminotransferase | 0.0410524 prot_Q6CFZ7 + 2-oxoglutarate + erythro-4-hydroxy-L-glutamic acid -> 4-hydroxy-2-oxoglutarate + L-glutamate | cytoplasm | 2.6.1.1 | YALI0B02178g | -
glutamine synthetase | 0.214606 prot_Q6C3E0 + ammonium + ATP + L-glutamate -> ADP + H+ + L-glutamine + phosphate | cytoplasm | 6.3.1.2 | YALI0F00506g | 9611819
L-erythro-4-hydroxyglutamate:2-oxoglutarate aminotransferase | 0.0407333 prot_Q6BZZ9 + 2-oxoglutarate + erythro-4-hydroxy-L-glutamic acid -> 4-hydroxy-2-oxoglutarate + L-glutamate | cytoplasm | 2.6.1.1 | YALI0F29337g | -
urea carboxylase | 0.0193656 prot_Q6CEM0 + ATP + bicarbonate + urea -> ADP + H+ + phosphate + urea-1-carboxylic acid | cytoplasm | 3.5.1.54, 6.3.4.6 | YALI0B14619g | -
urea carboxylase | 0.052629 prot_Q6C6Q4 + ATP + bicarbonate + urea -> ADP + H+ + phosphate + urea-1-carboxylic acid | cytoplasm | 3.5.1.54, 6.3.4.6 | YALI0E07271g | -
urea carboxylase | 0.203484 prot_Q6C3G2 + ATP + bicarbonate + urea -> ADP + H+ + phosphate + urea-1-carboxylic acid | cytoplasm | 3.5.1.54, 6.3.4.6 | YALI0E35156g | -
aspartate transaminase | 0.0249413 prot_Q6CFZ7 [cytoplasm] + 2-oxoglutarate [peroxisome] + L-aspartate [peroxisome] -> L-glutamate [peroxisome] + oxaloacetate [peroxisome] | several | 2.6.1.1 | YALI0B02178g | 9288922
aspartate transaminase (reversible) | 0.0197297 prot_Q6CFZ7 [cytoplasm] + L-glutamate [peroxisome] + oxaloacetate [peroxisome] -> 2-oxoglutarate [peroxisome] + L-aspartate [peroxisome] | several | 2.6.1.1 | YALI0B02178g | 9288922
aspartate transaminase | 0.0247474 prot_Q6BZZ9 [cytoplasm] + 2-oxoglutarate [peroxisome] + L-aspartate [peroxisome] -> L-glutamate [peroxisome] + oxaloacetate [peroxisome] | several | 2.6.1.1 | YALI0F29337g | 9288922
aspartate transaminase (reversible) | 0.0195763 prot_Q6BZZ9 [cytoplasm] + L-glutamate [peroxisome] + oxaloacetate [peroxisome] -> 2-oxoglutarate [peroxisome] + L-aspartate [peroxisome] | several | 2.6.1.1 | YALI0F29337g | 9288922
L-erythro-4-hydroxyglutamate:2-oxoglutarate aminotransferase | 0.0410524 prot_Q6CFZ7 [cytoplasm] + 2-oxoglutarate [peroxisome] + erythro-4-hydroxy-L-glutamic acid [peroxisome] -> 4-hydroxy-2-oxoglutarate [peroxisome] + L-glutamate [peroxisome] | several | 2.6.1.1 | YALI0B02178g | -
tyrosine transaminase | 0.0197297 prot_Q6CFZ7 [cytoplasm] + 3-(4-hydroxyphenyl)pyruvate [peroxisome] + L-glutamate [peroxisome] -> 2-oxoglutarate [peroxisome] + L-tyrosine [peroxisome] | several | 2.6.1.1 | YALI0B02178g | -
L-erythro-4-hydroxyglutamate:2-oxoglutarate aminotransferase | 0.0407333 prot_Q6BZZ9 [cytoplasm] + 2-oxoglutarate [peroxisome] + erythro-4-hydroxy-L-glutamic acid [peroxisome] -> 4-hydroxy-2-oxoglutarate [peroxisome] + L-glutamate [peroxisome] | several | 2.6.1.1 | YALI0F29337g | -
tyrosine transaminase | 0.0195763 prot_Q6BZZ9 [cytoplasm] + 3-(4-hydroxyphenyl)pyruvate [peroxisome] + L-glutamate [peroxisome] -> 2-oxoglutarate [peroxisome] + L-tyrosine [peroxisome] | several | 2.6.1.1 | YALI0F29337g | -